# Metabolic pathways - Dactylococcopsis salina (part 1 of 3)
KEGG pathway dsl01100
Organism: Dactylococcopsis salina (Prokaryotes > Bacteria > Cyanobacteriota > Dactylococcopsis)
Projected from a reference pathway through KEGG orthologs, so not all of it need apply to this organism.
Only part of this genome's gene assignments is listed here.
Class: Pathway map

Pentose phosphate pathway (Pentose phosphate cycle) (module M00004, complete in this genome)
Step 1: beta-D-Glucose 6-phosphate <=> D-Glucono-1,5-lactone 6-phosphate. beta-D-Glucose 6-phosphate + NADP+ <=> D-Glucono-1,5-lactone 6-phosphate + NADPH + H+ (R02736, EC 1.1.1.363, 1.1.1.49). Catalysed by glucose-6-phosphate 1-dehydrogenase: Dacsa_1049. Alternatively: beta-D-Glucose 6-phosphate + NAD+ <=> D-Glucono-1,5-lactone 6-phosphate + NADH + H+ (R10907, EC 1.1.1.363). Catalysed by glucose-6-phosphate 1-dehydrogenase: Dacsa_1049.
Step 2: D-Glucono-1,5-lactone 6-phosphate <=> 6-Phospho-D-gluconate. D-Glucono-1,5-lactone 6-phosphate + H2O <=> 6-Phospho-D-gluconate (R02035, EC 3.1.1.31). Catalysed by 6-phosphogluconolactonase: Dacsa_2338.
Step 3: 6-Phospho-D-gluconate <=> D-Ribulose 5-phosphate. 6-Phospho-D-gluconate + NADP+ <=> D-Ribulose 5-phosphate + CO2 + NADPH + H+ (R01528, EC 1.1.1.44). Catalysed by 6-phosphogluconate dehydrogenase: Dacsa_2580. Alternatively: 6-Phospho-D-gluconate + NAD+ <=> D-Ribulose 5-phosphate + CO2 + NADH + H+ (R10221, EC 1.1.1.343). Catalysed by 6-phosphogluconate dehydrogenase: Dacsa_2580.
Step 4: D-Ribulose 5-phosphate <=> D-Xylulose 5-phosphate (R01529, EC 5.1.3.1). Catalysed by ribulose-phosphate 3-epimerase: Dacsa_2616.
Step 5: From the product of step 3: D-Ribulose 5-phosphate <=> D-Ribose 5-phosphate. D-Ribose 5-phosphate <=> D-Ribulose 5-phosphate (R01056, EC 5.3.1.6). Catalysed by ribose 5-phosphate isomerase A: Dacsa_2155.
Step 6: D-Ribose 5-phosphate + D-Xylulose 5-phosphate <=> Sedoheptulose 7-phosphate + D-Glyceraldehyde 3-phosphate. Sedoheptulose 7-phosphate + D-Glyceraldehyde 3-phosphate <=> D-Ribose 5-phosphate + D-Xylulose 5-phosphate (R01641, EC 2.2.1.1). Catalysed by transketolase: Dacsa_1659.
Step 7: Sedoheptulose 7-phosphate + D-Glyceraldehyde 3-phosphate <=> D-Erythrose 4-phosphate + D-Fructose 6-phosphate (R08575, EC 2.2.1.2). Catalysed by transaldolase: Dacsa_1050.
Step 8: D-Erythrose 4-phosphate + D-Xylulose 5-phosphate <=> D-Fructose 6-phosphate + D-Glyceraldehyde 3-phosphate. D-Fructose 6-phosphate + D-Glyceraldehyde 3-phosphate <=> D-Erythrose 4-phosphate + D-Xylulose 5-phosphate (R01067, EC 2.2.1.1). Catalysed by transketolase: Dacsa_1659.
Step 9: D-Fructose 6-phosphate <=> alpha-D-Glucose 6-phosphate. alpha-D-Glucose 6-phosphate <=> D-Fructose 6-phosphate (R13199, EC 5.3.1.9). Catalysed by glucose-6-phosphate isomerase: Dacsa_2085.
Step 10: alpha-D-Glucose 6-phosphate <=> beta-D-Glucose 6-phosphate (R02739, EC 5.3.1.9). Catalysed by glucose-6-phosphate isomerase: Dacsa_2085.

Lysine biosynthesis, DAP aminotransferase pathway, aspartate => lysine (module M00527, complete in this genome)
Step 1: L-Aspartate <=> 4-Phospho-L-aspartate. ATP + L-Aspartate <=> ADP + 4-Phospho-L-aspartate (R00480, EC 2.7.2.4). Catalysed by aspartate kinase: Dacsa_2685.
Step 2: 4-Phospho-L-aspartate <=> L-Aspartate 4-semialdehyde. L-Aspartate 4-semialdehyde + Orthophosphate + NADP+ <=> 4-Phospho-L-aspartate + NADPH + H+ (R02291, EC 1.2.1.11). Catalysed by aspartate-semialdehyde dehydrogenase: Dacsa_2348.
Step 3: L-Aspartate 4-semialdehyde <=> (2S,4S)-4-Hydroxy-2,3,4,5-tetrahydrodipicolinate. L-Aspartate 4-semialdehyde + Pyruvate <=> (2S,4S)-4-Hydroxy-2,3,4,5-tetrahydrodipicolinate + H2O (R10147, EC 4.3.3.7). Catalysed by 4-hydroxy-tetrahydrodipicolinate synthase: Dacsa_0261, Dacsa_2347.
Step 4: (2S,4S)-4-Hydroxy-2,3,4,5-tetrahydrodipicolinate <=> 2,3,4,5-Tetrahydrodipicolinate. 2,3,4,5-Tetrahydrodipicolinate + NAD+ + H2O <=> (2S,4S)-4-Hydroxy-2,3,4,5-tetrahydrodipicolinate + NADH + H+ (R04198, EC 1.17.1.8). Catalysed by 4-hydroxy-tetrahydrodipicolinate reductase: Dacsa_2508. Alternatively: 2,3,4,5-Tetrahydrodipicolinate + NADP+ + H2O <=> (2S,4S)-4-Hydroxy-2,3,4,5-tetrahydrodipicolinate + NADPH + H+ (R04199, EC 1.17.1.8). Catalysed by 4-hydroxy-tetrahydrodipicolinate reductase: Dacsa_2508.
Step 5: 2,3,4,5-Tetrahydrodipicolinate <=> LL-2,6-Diaminoheptanedioate. LL-2,6-Diaminoheptanedioate + 2-Oxoglutarate <=> 2,3,4,5-Tetrahydrodipicolinate + L-Glutamate + H2O (R07613, EC 2.6.1.83). Catalysed by LL-diaminopimelate aminotransferase: Dacsa_0864, Dacsa_2050, Dacsa_3303.
Step 6: LL-2,6-Diaminoheptanedioate <=> meso-2,6-Diaminoheptanedioate (R02735, EC 5.1.1.7). Catalysed by diaminopimelate epimerase: Dacsa_3630.
Step 7: meso-2,6-Diaminoheptanedioate <=> L-Lysine. meso-2,6-Diaminoheptanedioate <=> L-Lysine + CO2 (R00451, EC 4.1.1.20). Catalysed by diaminopimelate decarboxylase: Dacsa_0797.

Glycolysis, core module involving three-carbon compounds (module M00002, complete in this genome)
Step 1: Glycerone phosphate <=> D-Glyceraldehyde 3-phosphate. D-Glyceraldehyde 3-phosphate <=> Glycerone phosphate (R01015, EC 5.3.1.1). Catalysed by triosephosphate isomerase (TIM): Dacsa_1992.
Step 2: D-Glyceraldehyde 3-phosphate <=> 3-Phospho-D-glyceroyl phosphate. D-Glyceraldehyde 3-phosphate + Orthophosphate + NAD+ <=> 3-Phospho-D-glyceroyl phosphate + NADH + H+ (R01061, EC 1.2.1.59). Catalysed by glyceraldehyde-3-phosphate dehydrogenase (NAD(P)+) (phosphorylating): Dacsa_1284. Alternatively: D-Glyceraldehyde 3-phosphate + Orthophosphate + NADP+ <=> 3-Phospho-D-glyceroyl phosphate + NADPH + H+ (R01063, EC 1.2.1.59). Catalysed by glyceraldehyde-3-phosphate dehydrogenase (NAD(P)+) (phosphorylating): Dacsa_1284.
Step 3: 3-Phospho-D-glyceroyl phosphate <=> 3-Phospho-D-glycerate. ATP + 3-Phospho-D-glycerate <=> ADP + 3-Phospho-D-glyceroyl phosphate (R01512, EC 2.7.2.3). Catalysed by phosphoglycerate kinase: Dacsa_2452.
Step 4: 3-Phospho-D-glycerate <=> 2-Phospho-D-glycerate. 2-Phospho-D-glycerate <=> 3-Phospho-D-glycerate (R01518, EC 5.4.2.12). Catalysed by 2,3-bisphosphoglycerate-independent phosphoglycerate mutase: Dacsa_3683.
Step 5: 2-Phospho-D-glycerate <=> Phosphoenolpyruvate. 2-Phospho-D-glycerate <=> Phosphoenolpyruvate + H2O (R00658, EC 4.2.1.11). Catalysed by enolase 1/2/3: Dacsa_1803.
Step 6: Phosphoenolpyruvate <=> Pyruvate. ATP + Pyruvate <=> ADP + Phosphoenolpyruvate (R00200, EC 2.7.1.40). Catalysed by pyruvate kinase: Dacsa_1965.

NAD biosynthesis, aspartate => quinolinate => NAD (module M00115, complete in this genome)
Step 1: L-Aspartate <=> Iminoaspartate. L-Aspartate + Oxygen <=> Iminoaspartate + Hydrogen peroxide (R00481, EC 1.4.3.16). Catalysed by L-aspartate oxidase: Dacsa_3146.
Step 2: Iminoaspartate <=> Quinolinate. Quinolinate + 2 H2O + Orthophosphate <=> Iminoaspartate + Glycerone phosphate (R04292, EC 2.5.1.72). Catalysed by quinolinate synthase: Dacsa_3057.
Step 3: Quinolinate <=> Nicotinate D-ribonucleotide. Nicotinate D-ribonucleotide + Diphosphate + CO2 <=> Quinolinate + 5-Phospho-alpha-D-ribose 1-diphosphate (R03348, EC 2.4.2.19). Catalysed by nicotinate-nucleotide pyrophosphorylase (carboxylating): Dacsa_0883.
Step 4: Nicotinate D-ribonucleotide <=> Deamino-NAD+. ATP + Nicotinate D-ribonucleotide <=> Diphosphate + Deamino-NAD+ (R03005, EC 2.7.7.18). Catalysed by nicotinate-nucleotide adenylyltransferase: Dacsa_2668.
Step 5: Deamino-NAD+ <=> NAD+. ATP + Deamino-NAD+ + L-Glutamine + H2O <=> AMP + Diphosphate + NAD+ + L-Glutamate (R00257, EC 6.3.5.1). Catalysed by NAD+ synthase (glutamine-hydrolysing): Dacsa_2670.

PreQ1 biosynthesis, GTP => 7-Aminomethyl-7-deazaguanine (module M00988, complete in this genome)
Step 1: GTP <=> Formamidopyrimidine nucleoside triphosphate. GTP + H2O <=> Formamidopyrimidine nucleoside triphosphate (R00428, EC 3.5.4.16). Catalysed by GTP cyclohydrolase IA: Dacsa_2641.
Step 2: Formamidopyrimidine nucleoside triphosphate <=> 2,5-Diaminopyrimidine nucleoside triphosphate. Formamidopyrimidine nucleoside triphosphate + H2O <=> 2,5-Diaminopyrimidine nucleoside triphosphate + Formate (R05046, EC 3.5.4.16). Catalysed by GTP cyclohydrolase IA: Dacsa_2641.
Step 3: 2,5-Diaminopyrimidine nucleoside triphosphate <=> 2,5-Diamino-6-(5'-triphosphoryl-3',4'-trihydroxy-2'-oxopentyl)-amino-4-oxopyrimidine (R05048, EC 3.5.4.16). Catalysed by GTP cyclohydrolase IA: Dacsa_2641.
Step 4: 2,5-Diamino-6-(5'-triphosphoryl-3',4'-trihydroxy-2'-oxopentyl)-amino-4-oxopyrimidine <=> 7,8-Dihydroneopterin 3'-triphosphate. 7,8-Dihydroneopterin 3'-triphosphate + H2O <=> 2,5-Diamino-6-(5'-triphosphoryl-3',4'-trihydroxy-2'-oxopentyl)-amino-4-oxopyrimidine (R04639, EC 3.5.4.16). Catalysed by GTP cyclohydrolase IA: Dacsa_2641.
Step 5: 7,8-Dihydroneopterin 3'-triphosphate <=> 6-Carboxy-5,6,7,8-tetrahydropterin. Reaction R09959.
Step 6: 6-Carboxy-5,6,7,8-tetrahydropterin <=> 7-Carboxy-7-carbaguanine. Reaction R10002.
Step 7: 7-Carboxy-7-carbaguanine <=> 7-Cyano-7-carbaguanine. 2 ATP + Ammonia + 7-Carboxy-7-carbaguanine <=> 2 AMP + 2 Diphosphate + 7-Cyano-7-carbaguanine (R09978, EC 6.3.4.20). Catalysed by 7-cyano-7-deazaguanine synthase: Dacsa_1046.
Step 8: 7-Cyano-7-carbaguanine <=> 7-Aminomethyl-7-carbaguanine. Reaction R07605.

dTDP-L-Rha biosynthesis, Glc-1P => dTDP-L-Rha (module M00793, complete in this genome)
Step 1: D-Glucose 1-phosphate <=> dTDP-glucose. dTTP + D-Glucose 1-phosphate <=> Diphosphate + dTDP-glucose (R02328, EC 2.7.7.24). Catalysed by glucose-1-phosphate thymidylyltransferase: Dacsa_0593.
Step 2: dTDP-glucose <=> dTDP-4-oxo-6-deoxy-D-glucose. dTDP-glucose <=> dTDP-4-oxo-6-deoxy-D-glucose + H2O (R06513, EC 4.2.1.46). Catalysed by dTDP-glucose 4,6-dehydratase: Dacsa_1703.
Step 3: dTDP-4-oxo-6-deoxy-D-glucose <=> dTDP-4-dehydro-beta-L-rhamnose (R06514, EC 5.1.3.13). Catalysed by dTDP-4-dehydrorhamnose 3,5-epimerase: Dacsa_0595.
Step 4: dTDP-4-dehydro-beta-L-rhamnose <=> dTDP-L-rhamnose. dTDP-L-rhamnose + NADP+ <=> dTDP-4-dehydro-beta-L-rhamnose + NADPH + H+ (R02777, EC 1.1.1.133). Catalysed by dTDP-4-dehydrorhamnose reductase: Dacsa_0594.

Zeaxanthin biosynthesis, lycopene => beta-carotene => zeaxanthin (module M01045, complete in this genome)
Step 1: Lycopene <=> gamma-Carotene (R05341, EC 5.5.1.19). Catalysed by lycopene cyclase CruA: Dacsa_3625; lycopene cyclase CruP: Dacsa_0807.
Step 2: gamma-Carotene <=> beta-Carotene (R03824, EC 5.5.1.19). Catalysed by lycopene cyclase CruA: Dacsa_3625; lycopene cyclase CruP: Dacsa_0807.
Step 3: beta-Carotene => beta-Cryptoxanthin. beta-Carotene + 2 Reduced ferredoxin + H+ + Oxygen <=> beta-Cryptoxanthin + 2 Oxidized ferredoxin + H2O (R07558, EC 1.14.13.-). Catalysed by beta-carotene hydroxylase: Dacsa_1449.
Step 4: beta-Cryptoxanthin => Zeaxanthin. beta-Cryptoxanthin + 2 Reduced ferredoxin + H+ + Oxygen <=> Zeaxanthin + 2 Oxidized ferredoxin + H2O (R07559, EC 1.14.13.-). Catalysed by beta-carotene hydroxylase: Dacsa_1449.

Leucine biosynthesis, 2-oxoisovalerate => 2-oxoisocaproate (module M00432, complete in this genome)
Step 1: 3-Methyl-2-oxobutanoic acid + Acetyl-CoA <=> alpha-Isopropylmalate. alpha-Isopropylmalate + CoA <=> Acetyl-CoA + 3-Methyl-2-oxobutanoic acid + H2O (R01213, EC 2.3.3.13). Catalysed by 2-isopropylmalate synthase: Dacsa_2080.
Step 2: alpha-Isopropylmalate => (2R,3S)-3-Isopropylmalate. alpha-Isopropylmalate <=> 2-Isopropylmaleate + H2O (R03968, EC 4.2.1.33). Catalysed by 3-isopropylmalate/(R)-2-methylmalate dehydratase large subunit: Dacsa_2153; 3-isopropylmalate/(R)-2-methylmalate dehydratase small subunit: Dacsa_2154. Then: (2R,3S)-3-Isopropylmalate <=> 2-Isopropylmaleate + H2O (R04001, EC 4.2.1.33). Catalysed by 3-isopropylmalate/(R)-2-methylmalate dehydratase large subunit: Dacsa_2153; 3-isopropylmalate/(R)-2-methylmalate dehydratase small subunit: Dacsa_2154.
Step 3: (2R,3S)-3-Isopropylmalate <=> 4-Methyl-2-oxopentanoate. Reaction R04426 then R01652.

UDP-Glc biosynthesis, Glc => UDP-Glc (module M00549, complete in this genome)
Step 1: alpha-D-Glucose <=> alpha-D-Glucose 6-phosphate. ATP + alpha-D-Glucose <=> ADP + alpha-D-Glucose 6-phosphate (R01786, EC 2.7.1.2). Catalysed by glucokinase: Dacsa_2113; glucokinase: Dacsa_0442.
Step 2: alpha-D-Glucose 6-phosphate <=> D-Glucose 1-phosphate. D-Glucose 1-phosphate <=> alpha-D-Glucose 6-phosphate (R00959, EC 5.4.2.2). Catalysed by phosphoglucomutase: Dacsa_2418.
Step 3: D-Glucose 1-phosphate <=> UDP-glucose. Reaction R00289.

Lipoic acid biosynthesis, plants and bacteria, octanoyl-ACP => dihydrolipoyl-E2/H (module M00881, complete in this genome)
Step 1: Octanoyl-[acp] <=> [Lipoyl-carrier protein E2]-N6-octanoyl-L-lysine. Octanoyl-[acp] + Lipoyl-carrier protein E2 <=> [Lipoyl-carrier protein E2]-N6-octanoyl-L-lysine + Acyl-carrier protein (R12427, EC 2.3.1.181). Catalysed by lipoyl(octanoyl) transferase: Dacsa_0913.
Step 2: [Lipoyl-carrier protein E2]-N6-octanoyl-L-lysine <=> Enzyme N6-(dihydrolipoyl)lysine. Reaction R12423.
Step 3: From the substrate of step 1: Octanoyl-[acp] <=> [Glycine cleavage system H]-N6-octanoyl-L-lysine. Octanoyl-[acp] + Glycine cleavage system H <=> [Glycine cleavage system H]-N6-octanoyl-L-lysine + Acyl-carrier protein (R12428, EC 2.3.1.181). Catalysed by lipoyl(octanoyl) transferase: Dacsa_0913.
Step 4: [Glycine cleavage system H]-N6-octanoyl-L-lysine <=> Dihydrolipoylprotein. Reaction R12424.

UDP-GlcNAc biosynthesis, prokaryotes, Fru-6P => UDP-GlcNAc (module M00909, complete in this genome)
Step 1: D-Fructose 6-phosphate <=> D-Glucosamine 6-phosphate. Reaction R00768.
Step 2: D-Glucosamine 6-phosphate <=> alpha-D-Glucosamine 1-phosphate. Reaction R02060.
Step 3: alpha-D-Glucosamine 1-phosphate <=> N-Acetyl-alpha-D-glucosamine 1-phosphate. Acetyl-CoA + alpha-D-Glucosamine 1-phosphate <=> CoA + N-Acetyl-alpha-D-glucosamine 1-phosphate (R05332, EC 2.3.1.157). Catalysed by bifunctional UDP-N-acetylglucosamine pyrophosphorylase / glucosamine-1-phosphate N-acetyltransferase: Dacsa_0454.
Step 4: N-Acetyl-alpha-D-glucosamine 1-phosphate <=> UDP-N-acetyl-alpha-D-glucosamine. UTP + N-Acetyl-alpha-D-glucosamine 1-phosphate <=> Diphosphate + UDP-N-acetyl-alpha-D-glucosamine (R00416, EC 2.7.7.23). Catalysed by bifunctional UDP-N-acetylglucosamine pyrophosphorylase / glucosamine-1-phosphate N-acetyltransferase: Dacsa_0454.

GDP-L-Fuc biosynthesis, GDP-Man => GDP-L-Fuc (module M01016, complete in this genome)
Step 1: GDP-mannose <=> GDP-4-dehydro-6-deoxy-D-mannose. GDP-mannose <=> GDP-4-dehydro-6-deoxy-D-mannose + H2O (R00888, EC 4.2.1.47). Catalysed by GDPmannose 4,6-dehydratase: Dacsa_1838.
Step 2: GDP-4-dehydro-6-deoxy-D-mannose <=> GDP-L-fucose. GDP-L-fucose + NADP+ <=> GDP-4-dehydro-6-deoxy-D-mannose + NADPH + H+ (R05692, EC 1.1.1.271). Catalysed by GDP-L-fucose synthase: Dacsa_1839.

UDP-GlcA/GalA biosynthesis, UDP-Glc => UDP-GlcA => UDP-GalA (module M00999, complete in this genome)
Step 1: UDP-glucose <=> UDP-glucuronate. UDP-glucose + H2O + 2 NAD+ <=> UDP-glucuronate + 2 NADH + 2 H+ (R00286, EC 1.1.1.22). Catalysed by UDPglucose 6-dehydrogenase: Dacsa_2257.
Step 2: UDP-glucuronate <=> UDP-D-galacturonate (R01385, EC 5.1.3.6). Catalysed by UDP-glucuronate 4-epimerase: Dacsa_2179.

GDP-Man biosynthesis, Fru-6P => GDP-Man (module M01000, complete in this genome)
Step 1: D-Fructose 6-phosphate <=> D-Mannose 6-phosphate. D-Mannose 6-phosphate <=> D-Fructose 6-phosphate (R00772, EC 5.3.1.8). Catalysed by mannose-6-phosphate isomerase: Dacsa_0014, Dacsa_0423.
Step 2: D-Mannose 6-phosphate <=> D-Mannose 1-phosphate. Reaction R01818.
Step 3: D-Mannose 1-phosphate <=> GDP-mannose. GTP + D-Mannose 1-phosphate <=> Diphosphate + GDP-mannose (R00885, EC 2.7.7.13). Catalysed by mannose-1-phosphate guanylyltransferase: Dacsa_1116.

Reductive pentose phosphate cycle (Calvin cycle) (module M00165, partly present)
Step 1: CO2 + D-Ribulose 1,5-bisphosphate <=> 3-Phospho-D-glycerate. Reaction R00024.
Step 2: 3-Phospho-D-glycerate <=> 3-Phospho-D-glyceroyl phosphate. Reaction R01512 (Dacsa_2452), as in step 3 of module M00002.
Step 3: 3-Phospho-D-glyceroyl phosphate <=> D-Glyceraldehyde 3-phosphate. Reaction R01061 (Dacsa_1284), as in step 2 of module M00002. Alternatively: Reaction R01063 (Dacsa_1284), as in step 2 of module M00002.
Step 4: D-Glyceraldehyde 3-phosphate <=> Glycerone phosphate. Reaction R01015 (Dacsa_1992), as in step 1 of module M00002.
Step 5: D-Glyceraldehyde 3-phosphate + Glycerone phosphate <=> D-Fructose 1,6-bisphosphate. D-Fructose 1,6-bisphosphate <=> Glycerone phosphate + D-Glyceraldehyde 3-phosphate (R01068, EC 4.1.2.13). Catalysed by fructose-bisphosphate aldolase, class I: Dacsa_2850; fructose-bisphosphate aldolase, class II: Dacsa_2849.
Step 6: D-Fructose 1,6-bisphosphate <=> D-Fructose 6-phosphate. D-Fructose 1,6-bisphosphate + H2O <=> D-Fructose 6-phosphate + Orthophosphate (R00762, EC 3.1.3.11). Catalysed by fructose-1,6-bisphosphatase I: Dacsa_1051; fructose-1,6-bisphosphatase II / sedoheptulose-1,7-bisphosphatase: Dacsa_3423.
Step 7: D-Fructose 6-phosphate + D-Glyceraldehyde 3-phosphate <=> D-Erythrose 4-phosphate + D-Xylulose 5-phosphate. Reaction R01067 (Dacsa_1659), as in step 8 of module M00004.
Step 8: D-Erythrose 4-phosphate + Glycerone phosphate <=> Sedoheptulose 1,7-bisphosphate. Sedoheptulose 1,7-bisphosphate <=> Glycerone phosphate + D-Erythrose 4-phosphate (R01829, EC 4.1.2.13). Catalysed by fructose-bisphosphate aldolase, class I: Dacsa_2850; fructose-bisphosphate aldolase, class II: Dacsa_2849.
Step 9: From the product of step 7: D-Erythrose 4-phosphate + D-Fructose 6-phosphate <=> Sedoheptulose 7-phosphate + D-Glyceraldehyde 3-phosphate. Reaction R08575 (Dacsa_1050), as in step 7 of module M00004.
Step 10: From the product of step 8: Sedoheptulose 1,7-bisphosphate <=> Sedoheptulose 7-phosphate. Sedoheptulose 1,7-bisphosphate + H2O <=> Sedoheptulose 7-phosphate + Orthophosphate (R01845, EC 3.1.3.11, 3.1.3.37). Catalysed by fructose-1,6-bisphosphatase II / sedoheptulose-1,7-bisphosphatase: Dacsa_3423.
Step 11: Sedoheptulose 7-phosphate + D-Glyceraldehyde 3-phosphate <=> D-Ribose 5-phosphate + D-Xylulose 5-phosphate. Reaction R01641 (Dacsa_1659), as in step 6 of module M00004.
Step 12: D-Ribose 5-phosphate <=> D-Ribulose 5-phosphate. Reaction R01056 (Dacsa_2155), as in step 5 of module M00004.
Step 13: From the product of step 11: D-Xylulose 5-phosphate <=> D-Ribulose 5-phosphate. Reaction R01529 (Dacsa_2616), as in step 4 of module M00004.
Step 14: D-Ribulose 5-phosphate <=> D-Ribulose 1,5-bisphosphate. Reaction R01523.

Tocopherol/tocotorienol biosynthesis, homogentisate + phytyl/geranylgeranyl-PP => tocopherol/tocotorienol (module M00112, partly present)
Step 1: Phytyl diphosphate + Homogentisate <=> 2-Methyl-6-phytylquinol. Phytyl diphosphate + Homogentisate <=> 2-Methyl-6-phytylquinol + Diphosphate + CO2 (R07500, EC 2.5.1.115). Catalysed by homogentisate phytyltransferase / homogentisate geranylgeranyltransferase: Dacsa_1480.
Step 2: 2-Methyl-6-phytylquinol <=> 2,3-Dimethyl-5-phytylquinol. Reaction R07501.
Step 3: 2,3-Dimethyl-5-phytylquinol <=> gamma-Tocopherol. Reaction R07502.
Step 4: gamma-Tocopherol <=> alpha-Tocopherol. S-Adenosyl-L-methionine + gamma-Tocopherol <=> S-Adenosyl-L-homocysteine + alpha-Tocopherol (R07236, EC 2.1.1.95). Catalysed by tocopherol O-methyltransferase: Dacsa_1481.
Step 5: From the product of step 1: 2-Methyl-6-phytylquinol <=> delta-Tocopherol. Reaction R07503.
Step 6: delta-Tocopherol <=> beta-Tocopherol. delta-Tocopherol + S-Adenosyl-L-methionine <=> beta-Tocopherol + S-Adenosyl-L-homocysteine (R07504, EC 2.1.1.95). Catalysed by tocopherol O-methyltransferase: Dacsa_1481.
Step 7: From the substrate of step 1: Geranylgeranyl diphosphate + Homogentisate <=> 6-Geranylgeranyl-2-methylbenzene-1,4-diol. Geranylgeranyl diphosphate + Homogentisate <=> Diphosphate + 6-Geranylgeranyl-2-methylbenzene-1,4-diol + CO2 (R10708, EC 2.5.1.116). Catalysed by homogentisate phytyltransferase / homogentisate geranylgeranyltransferase: Dacsa_1480.
Step 8: 6-Geranylgeranyl-2-methylbenzene-1,4-diol <=> 6-Geranylgeranyl-2,3-dimethylbenzene-1,4-diol. Reaction R10710.
Step 9: 6-Geranylgeranyl-2,3-dimethylbenzene-1,4-diol <=> gamma-Tocotrienol. Reaction R10624.
Step 10: gamma-Tocotrienol <=> alpha-Tocotrienol. S-Adenosyl-L-methionine + gamma-Tocotrienol <=> S-Adenosyl-L-homocysteine + alpha-Tocotrienol (R10491, EC 2.1.1.95). Catalysed by tocopherol O-methyltransferase: Dacsa_1481.
Step 11: From the product of step 7: 6-Geranylgeranyl-2-methylbenzene-1,4-diol <=> delta-Tocotrienol. Reaction R10623.
Step 12: delta-Tocotrienol <=> beta-Tocotrienol. S-Adenosyl-L-methionine + delta-Tocotrienol <=> S-Adenosyl-L-homocysteine + beta-Tocotrienol (R10492, EC 2.1.1.95). Catalysed by tocopherol O-methyltransferase: Dacsa_1481.

Methionine biosynthesis, aspartate => homoserine => methionine (module M00017, partly present)
Step 1: L-Aspartate <=> 4-Phospho-L-aspartate. Reaction R00480 (Dacsa_2685), as in step 1 of module M00527.
Step 2: 4-Phospho-L-aspartate <=> L-Aspartate 4-semialdehyde. Reaction R02291 (Dacsa_2348), as in step 2 of module M00527.
Step 3: L-Aspartate 4-semialdehyde <=> L-Homoserine. L-Homoserine + NAD+ <=> L-Aspartate 4-semialdehyde + NADH + H+ (R01773, EC 1.1.1.3). Catalysed by homoserine dehydrogenase: Dacsa_0194. Alternatively: L-Homoserine + NADP+ <=> L-Aspartate 4-semialdehyde + NADPH + H+ (R01775, EC 1.1.1.3). Catalysed by homoserine dehydrogenase: Dacsa_0194.
Step 4: L-Homoserine <=> O-Succinyl-L-homoserine. Succinyl-CoA + L-Homoserine <=> CoA + O-Succinyl-L-homoserine (R01777, EC 2.3.1.46). Catalysed by homoserine O-acetyltransferase/O-succinyltransferase: Dacsa_3566.
Step 5: O-Succinyl-L-homoserine <=> L-Cystathionine. Reaction R03260.
Step 6: From the product of step 3: L-Homoserine <=> O-Phospho-L-homoserine. Reaction R01771.
Step 7: O-Phospho-L-homoserine <=> L-Cystathionine. Reaction R13363.
Step 8: L-Cystathionine <=> L-Homocysteine. Reaction R01286.
Step 9: L-Homocysteine <=> L-Methionine. Reaction R00946 or R04405.

Pantothenate biosynthesis, valine/L-aspartate => pantothenate (module M00119, partly present)
Step 1: L-Valine <=> 3-Methyl-2-oxobutanoic acid. L-Valine + 2-Oxoglutarate <=> 3-Methyl-2-oxobutanoic acid + L-Glutamate (R01214, EC 2.6.1.42). Catalysed by branched-chain amino acid aminotransferase: Dacsa_3080.
Step 2: 3-Methyl-2-oxobutanoic acid <=> 2-Dehydropantoate. 5,10-Methylenetetrahydrofolate + 3-Methyl-2-oxobutanoic acid + H2O <=> Tetrahydrofolate + 2-Dehydropantoate (R01226, EC 2.1.2.11). Catalysed by 3-methyl-2-oxobutanoate hydroxymethyltransferase: Dacsa_0190.
Step 3: 2-Dehydropantoate <=> (R)-Pantoate. Reaction R02472.
Step 4: New starting compound: L-Aspartate <=> beta-Alanine. Reaction R00489.
Step 5: (R)-Pantoate + beta-Alanine <=> Pantothenate. ATP + (R)-Pantoate + beta-Alanine <=> AMP + Diphosphate + Pantothenate (R02473, EC 6.3.2.1). Catalysed by pantoate ligase / CMP/dCMP kinase: Dacsa_2379.

Glycine cleavage system (module M00621, partly present)
Step 1: Glycine + Lipoylprotein <=> [Protein]-S8-aminomethyldihydrolipoyllysine + CO2. Reaction R03425.
Step 2: [Protein]-S8-aminomethyldihydrolipoyllysine + Tetrahydrofolate <=> Dihydrolipoylprotein + 5,10-Methylenetetrahydrofolate + Ammonia (R04125, EC 2.1.2.10). Catalysed by glycine cleavage system T protein (aminomethyltransferase): Dacsa_0599.
Step 3: Dihydrolipoylprotein <=> Lipoylprotein. Dihydrolipoylprotein + NAD+ <=> Lipoylprotein + NADH + H+ (R03815, EC 1.8.1.4). Catalysed by dihydrolipoyl dehydrogenase: Dacsa_3356.
Step 4: From the substrate of step 2: Glycine + Tetrahydrofolate <=> Ammonia + 5,10-Methylenetetrahydrofolate. Glycine + Tetrahydrofolate + NAD+ <=> 5,10-Methylenetetrahydrofolate + Ammonia + CO2 + NADH + H+ (R01221, EC 1.4.1.27). Catalysed by dihydrolipoyl dehydrogenase: Dacsa_3356; glycine cleavage system T protein (aminomethyltransferase): Dacsa_0599.

Glycogen degradation, glycogen => glucose-6P (module M00855, partly present)
Step 1: Starch <=> D-Glucose 1-phosphate. Starch + Orthophosphate <=> Amylose + D-Glucose 1-phosphate (R02111, EC 2.4.1.1). Catalysed by glycogen phosphorylase: Dacsa_0430; 4-alpha-glucanotransferase: Dacsa_2732.
